Pathway: Aminoacyl-tRNA biosynthesis - Leptolyngbya sp. 15MV
KEGG pathway lepv00970
Organism: Leptolyngbya sp. 15MV (Prokaryotes > Bacteria > Cyanobacteriota > Leptolyngbya)
Derived from the reference map by orthology, which does not show that the pathway is active here.
Only part of this genome's gene assignments is listed here.
Class: Genetic Information Processing > Translation

Reactions
L-Tyrosine => L-Tyrosyl-tRNA(Tyr). ATP + L-Tyrosine + tRNA(Tyr) <=> AMP + Diphosphate + L-Tyrosyl-tRNA(Tyr) (R02918, EC 6.1.1.1). Catalysed by tyrosyl-tRNA synthetase: tyrS (J4558_12340).
L-Alanine => L-Alanyl-tRNA. ATP + L-Alanine + tRNA(Ala) <=> AMP + Diphosphate + L-Alanyl-tRNA (R03038, EC 6.1.1.7). Catalysed by alanyl-tRNA synthetase: alaS (J4558_18300).
L-Arginine => L-Arginyl-tRNA(Arg). ATP + L-Arginine + tRNA(Arg) <=> AMP + Diphosphate + L-Arginyl-tRNA(Arg) (R03646, EC 6.1.1.19). Catalysed by arginyl-tRNA synthetase: argS (J4558_00950).
L-Asparaginyl-tRNA(Asn) => L-Aspartyl-tRNA(Asn). L-Asparaginyl-tRNA(Asn) + L-Glutamate + Orthophosphate + ADP <=> L-Aspartyl-tRNA(Asn) + L-Glutamine + ATP + H2O (R04212, EC 6.3.5.6). Catalysed by aspartyl-tRNA(Asn)/glutamyl-tRNA(Gln) amidotransferase subunit A: J4558_24170; aspartyl-tRNA(Asn)/glutamyl-tRNA(Gln) amidotransferase subunit B: gatB (J4558_11905), gatB (J4558_25470).
L-Cysteine => L-Cysteinyl-tRNA(Cys). ATP + L-Cysteine + tRNA(Cys) <=> AMP + Diphosphate + L-Cysteinyl-tRNA(Cys) (R03650, EC 6.1.1.16). Catalysed by cysteinyl-tRNA synthetase: cysS (J4558_07810), cysS (J4558_18495).
Glutaminyl-tRNA => L-Glutamyl-tRNA(Gln). Glutaminyl-tRNA + L-Glutamate + Orthophosphate + ADP <=> L-Glutamyl-tRNA(Gln) + L-Glutamine + ATP + H2O (R03905, EC 6.3.5.7). Catalysed by aspartyl-tRNA(Asn)/glutamyl-tRNA(Gln) amidotransferase subunit A: J4558_24170; aspartyl-tRNA(Asn)/glutamyl-tRNA(Gln) amidotransferase subunit B: gatB.
Glycine => Glycyl-tRNA(Gly). ATP + Glycine + tRNA(Gly) <=> AMP + Diphosphate + Glycyl-tRNA(Gly) (R03654, EC 6.1.1.14). Catalysed by glycyl-tRNA synthetase: J4558_24655.
L-Histidine => L-Histidyl-tRNA(His). ATP + L-Histidine + tRNA(His) <=> AMP + Diphosphate + L-Histidyl-tRNA(His) (R03655, EC 6.1.1.21). Catalysed by histidyl-tRNA synthetase: J4558_07200.
L-Lysine => L-Lysyl-tRNA. ATP + L-Lysine + tRNA(Lys) <=> AMP + Diphosphate + L-Lysyl-tRNA (R03658, EC 6.1.1.6). Catalysed by lysyl-tRNA synthetase, class I: J4558_16405; lysyl-tRNA synthetase, class II: lysS (J4558_13955).
L-Methionine => L-Methionyl-tRNA. ATP + L-Methionine + tRNA(Met) <=> AMP + Diphosphate + L-Methionyl-tRNA (R03659, EC 6.1.1.10). Catalysed by methionyl-tRNA synthetase: metG (J4558_08305).
L-Serine => L-Seryl-tRNA(Ser). ATP + L-Serine + tRNA(Ser) <=> AMP + Diphosphate + L-Seryl-tRNA(Ser) (R03662, EC 6.1.1.11). Catalysed by seryl-tRNA synthetase: serS (J4558_10355), serS (J4558_12200).
L-Threonine => L-Threonyl-tRNA(Thr). ATP + L-Threonine + tRNA(Thr) <=> AMP + Diphosphate + L-Threonyl-tRNA(Thr) (R03663, EC 6.1.1.3). Catalysed by threonyl-tRNA synthetase: thrS (J4558_15640), thrS (J4558_18920).
L-Tryptophan => L-Tryptophanyl-tRNA(Trp). ATP + L-Tryptophan + tRNA(Trp) <=> AMP + Diphosphate + L-Tryptophanyl-tRNA(Trp) (R03664, EC 6.1.1.2). Catalysed by tryptophanyl-tRNA synthetase: trpS (J4558_08575), trpS (J4558_24555).
L-Aspartate => L-Aspartyl-tRNA(Asp). tRNA(Asp) + L-Aspartate + ATP <=> L-Aspartyl-tRNA(Asp) + Diphosphate + AMP (R05577, EC 6.1.1.12). Catalysed by aspartyl-tRNA synthetase: aspS (J4558_01115), aspS (J4558_14130).
L-Serine => L-Seryl-tRNA(Sec). ATP + L-Serine + tRNA(Sec) <=> AMP + Diphosphate + L-Seryl-tRNA(Sec) (R08218, EC 6.1.1.11). Catalysed by seryl-tRNA synthetase: serS.

Other genes on the map
J4558_07620: tRNA-Tyr [K14236]
